One subsystem of Path2Models BMID000000141644, a genome-scale metabolic model of Chlamydophila pecorum (strain ATCC VR-628 / E58): 3 reactions.
The model assigns no subsystems; reactions are grouped by the KEGG pathway of their KEGG reaction, so a group may be only a fragment of its pathway. Arrows are two-way because the pipeline did not curate directions.

1. 7-aminomethyl-7-carbaguanine:NADP+ oxidoreductase, EC 1.7.1.13
   3 H(+) + 7-cyano-7-deazaguanine + 2 NADPH <-> 7-ammoniomethyl-7-deazaguanine + 2 NADP(+)  (intracellular)

2. 5,6,7,8-tetrahydrofolate:NADP+ oxidoreductase, EC 1.5.1.3
   H(+) + dihydrofolate(2-) + NADPH <-> NADP(+) + (6S)-5,6,7,8-tetrahydrofolate  (intracellular)

3. 7,8-dihydropteroate:L-glutamate ligase (ADP-forming), EC 6.3.2.12, 6.3.2.17
   H(+) + dihydrofolate(2-) + ADP + phosphate <-> ATP + L-glutamate + 7,8-dihydropteroate  (intracellular)

Subsystem: Folate biosynthesis